AGORA2 Staphylococcus aureus M1216: Beta-alanine metabolism
Organism: Staphylococcus aureus M1216
4 reactions and 3 genes.

1. Aminobutyraldehyde Dehydrogenase, EC 1.2.1.-, 1.2.1.19, 1.2.1.3
   4-Aminobutanal + H2O + NAD+ => 4-Aminobutanoate + 2 H+ + NADH  (cytosol)
   Genes: U79_RS10820 or U79_RS11480

2. 4-Aminobutyraldehyde:nad[c]+ oxidoreductase, EC 1.2.1.3
   4-Aminobutanal + H2O + NADP+ <=> 4-Aminobutanoate + 2 H+ + NADPH  (cytosol)
   Genes: U79_RS10820 or U79_RS11480

3. Aspartate 1-Decarboxylase, EC 4.1.1.11, 4.1.1.15
   L-aspartate + H+ => beta-alanine + CO2  (cytosol)
   Genes: 1158477.3.1948.peg

4. Beta-Aminopropion Aldehyde:NAD+ Oxidoreductase
   beta-Aminopropion aldehyde + H2O + NAD+ => beta-alanine + 2 H+ + NADH  (cytosol)
   Genes: U79_RS11480 or U79_RS10820